Cardiolipin Biosynthesis CL(20:3(11Z,14Z,17Z)/18:1(9Z)/18:1(9Z)/20:3(11Z,14Z,17Z)) (SMP0321108)

Organism: Mus musculus
Category: Metabolite Pathway / Metabolic

Description:
Cardiolipin (CL) is an important component of the inner mitochondrial membrane where it constitutes about 20% of the total lipid composition. It is essential for the optimal function of numerous enzymes that are involved in mitochondrial energy metabolism (Wikipedia). Cardiolipin biosynthesis occurs mainly in the mitochondria, but there also exists an alternative synthesis route for CDP-diacylglycerol that takes place in the endoplasmic reticulum. This second route may supplement this pathway. All membrane-localized enzymes are coloured dark green in the image. First, dihydroxyacetone phosphate (or glycerone phosphate) from glycolysis is used by the cytosolic enzyme glycerol-3-phosphate dehydrogenase [NAD(+)] to synthesize sn-glycerol 3-phosphate. Second, the mitochondrial outer membrane enzyme glycerol-3-phosphate acyltransferase esterifies an acyl-group to the sn-1 position of sn-glycerol 3-phosphate to form 1-acyl-sn-glycerol 3-phosphate (lysophosphatidic acid or LPA). Third, the enzyme 1-acyl-sn-glycerol-3-phosphate acyltransferase converts LPA into phosphatidic acid (PA or 1,2-diacyl-sn-glycerol 3-phosphate) by esterifying an acyl-group to the sn-2 position of the glycerol backbone. PA is then transferred to the inner mitochondrial membrane to continue cardiolipin synthesis. Fourth, magnesium-dependent phosphatidate cytidylyltransferase catalyzes the conversion of PA into CDP-diacylglycerol. Fifth, CDP-diacylglycerol--glycerol-3-phosphate 3-phosphatidyltransferase synthesizes phosphatidylglycerophosphate (PGP). Sixth, phosphatidylglycerophosphatase and protein-tyrosine phosphatase dephosphorylates PGP to form phosphatidylglycerol (PG). Last, cardiolipin synthase catalyzes the synthesis of cardiolipin by transferring a phosphatidyl group from a second CDP-diacylglycerol to PG. It requires a divalent metal cation cofactor.

Reactions among these elements:
1. Dihydroxyacetone phosphate + NADH => Glycerol 3-phosphate + NAD; catalysed by Glycerol-3-phosphate dehydrogenase [NAD(+)], cytoplasmic (Gpd1)

Proteins:
Glycerol-3-phosphate dehydrogenase [NAD(+)], cytoplasmic (Gpd1, P13707); Glycerol-3-phosphate dehydrogenase [NAD(+)], cytoplasmic (Gpd1, Q5DTS5); 1-Acyl-sn-glycerol-3-phosphate acyltransferase epsilon (Agpat5, Q9D1E8); 1-acyl-sn-glycerol-3-phosphate acyltransferase epsilon (Agpat5, Q8CGN6); Phosphatidate cytidylyltransferase 2 (Cds2, Q99L43); Phosphatidate cytidylyltransferase 2 (Cds2, Q6NSU1); CDP-diacylglycerol--glycerol-3-phosphate 3-phosphatidyltransferase, mitochondrial (Pgs1, Q8BHF7); CDP-diacylglycerol--glycerol-3-phosphate 3-phosphatidyltransferase, mitochondrial (Pgs1, Q8R4R7); Phosphatidylglycerophosphatase and protein-tyrosine phosphatase 1 (Ptpmt1, Q66GT5); Phosphatidylglycerophosphatase and protein-tyrosine phosphatase 1 (Ptpmt1, Q9D622); Glycerol-3-phosphate acyltransferase; Cardiolipin synthase

Genes in the diagram:
Gpam, Crls1

Metabolites:
Coenzyme A; Cytidine monophosphate; Cytidine triphosphate; Dihydroxyacetone phosphate; Eicosatrienoyl-CoA; Glycerol 3-phosphate; Hydrogen Ion; NAD; NADH; Oleoyl-CoA; PG(16:0/16:0); Phosphate; Pyrophosphate; Water

References:
PMID 3027100, PMID 3755721, PMID 3015943, PMID 1721057, PMID 16682971, PMID 16141072